MetaCyc:glyoxylate cycle in an organism or community that the file does not name
Subsystem of Model Exported from COBRA Toolbox (emilpaulitz/PCM), a genome-scale metabolic model of an organism or community that the file does not name. It holds 3 reactions and 2 genes.

1. (S)-malate:NAD+ oxidoreductase (R00342), EC 1.1.1.37
   NAD+ + Malate <-> NADH + Oxaloacetate + H+, proton  (chloroplast)
   Genes: ATBay_0_3G43560

2. acetyl-CoA:oxaloacetate C-acetyltransferase (thioester-hydrolysing) (R00351), EC 2.3.3.1, 2.3.3.3, 2.3.3.5, 2.3.3.16
   H2O, water + [FA0705] CoA 2:0 [Acetyl coenzyme A] + Oxaloacetate -> CoA + H+, proton + Citrate  (chloroplast)

3. citrate hydro-lyase (cis-aconitate-forming) (R01325), EC 4.2.1.3
   Citrate <-> H2O, water + cis-Aconitate  (chloroplast)
   Genes: ATBay_0_2G13600